UDP-N-acetyl-D-galactosamine biosynthesis II in Odoribacter splanchnicus DSM 20712
Subsystem of Generated by homology with MetaCyc database (JunGeng/Microbiota-D3), a genome-scale metabolic model of Odoribacter splanchnicus DSM 20712. It holds 3 reactions and 4 genes.

1. glucosamine 6-phosphate isomerase;glucosamine-6-phosphate deaminase, EC 3.5.99.6
   alpha-D-glucosamine 6-phosphate + H2O ⇌ ammonium + beta-D-fructofuranose 6-phosphate  (system)
   Genes: nagB [WP_013612450.1]
   Rhea 12175; KEGG R00765

2. phosphohexose isomerase;phosphoglucose isomerase;glucose-6-phosphate isomerase;Glucose-6-phosphate isomerase;glucose 6-phosphate isomerase, EC 5.3.1.9
   D-glucose-6-phosphate ⇌ beta-D-fructofuranose 6-phosphate  (system)
   Genes: CKW01_RS03280 [WP_013610982.1]
   Rhea 11819; KEGG R00771

3. UDP-N-acetylglucosamine C4-epimerase;UDP-N-acetylgalactosamine 4-epimerase;UDP-N-acetylglucosamine 4-epimerase;UDP-N-acetylglucosamine 4'-epimerase;UDP-N-acetyl-glucosamine 4-epimerase, EC 5.1.3.7
   UDP-N-acetyl-alpha-D-glucosamine ⇌ UDP-N-acetyl-alpha-D-galactosamine  (system)
   Genes: galE [WP_013613284.1] or CKW01_RS18150 [WP_013613692.1]
   Rhea 20520; KEGG R00418

Genes: nagB, galE, CKW01_RS18150, CKW01_RS03280